iAI563 (jopark/moorella_yarrowia): Carbohydrate Metabolism
Organism: an organism or community that the file does not name
15 reactions and 13 genes.

1. UTP:alpha-D-hexose-1-phosphate uridylyltransferase (GALT), EC 2.7.7.10
   Uridine-triphosphate + alpha-D-galactose-1-phosphate <=> Pyrophosphate + UDPgalactose  (cytoplasm)
   Genes: Moth_1935

2. UDPglucose 4-epimerase (UDPG4E), EC 5.1.3.2
   UDP-alpha-D-glucose <=> UDPgalactose  (cytoplasm)
   Genes: (Moth_0673) or (Moth_0751)

3. UTP:alpha-D-glucose-1-phosphate uridylyltransferase (GALU), EC 2.7.7.9
   Uridine-triphosphate + D-Glucose1-phosphate <=> Pyrophosphate + UDP-alpha-D-glucose  (cytoplasm)
   Genes: Moth_1369

4. ATP:(R)-glycerate 3-phosphotransferase (GLYCK), EC 2.7.1.31
   Adenosine-5'-triphosphate + Glyceric-acid <=> Adenosine-5'-diphosphate + DL-Glycerate-3-phosphate  (cytoplasm)
   Genes: Moth_0404

5. Propionate kinase (PPAKr), EC 2.7.2.1
   Adenosine-5'-triphosphate + Proton + Propionate-(n-C3:0) <=> Adenosine-5'-diphosphate + Propionyl-phosphate  (cytoplasm)
   Genes: Moth_0940

6. D-Tagatose 1,6-bisphosphate triosephosphate lyase (TGBPA), EC 4.1.2.40
   D-Tagatose-1,6-biphosphate <=> Glyceraldehyde-3-phosphate + dihydroxy-acetone-phosphate  (cytoplasm)
   Genes: Moth_0609

7. D-Fructose 1-phosphate D-glyceraldehyde-3-phosphate-lyase (FBA2), EC 4.1.2.13
   fructose-1-phosphate <=> dihydroxy-acetone-phosphate + D-Glyceraldehyde  (cytoplasm)
   Genes: Moth_2404

8. Sedoheptulose 1,7-bisphosphate D-glyceraldehyde-3-phosphate-lyase (FBA3), EC 4.1.2.13
   Sedoheptulose-1,7-bisphosphate <=> D-Erythrose4-phosphate + dihydroxy-acetone-phosphate  (cytoplasm)
   Genes: Moth_2404

9. Acetate:CoA ligase (AMP-forming) (ACS), EC 6.2.1.1
   Adenosine-5'-triphosphate + CoenzymeA + Proton + Acetate => Adenosine-5'-phosphate + Acetyl-coenzyme A + Pyrophosphate  (cytoplasm)
   Genes: Moth_2170 Closed in the default model.

10. pyruvate formate lyase (PFL), EC 2.3.1.54
   CoenzymeA + Pyroracemic-acid => Acetyl-coenzyme A + Formate  (cytoplasm)
   Genes: Moth_0877

11. Glyoxalate reductase (NAD+) (GLYOXR1), EC 1.1.1.26
   Proton + Nicotinamideadeninedinucleotide-reduced + Glyoxylic acid => Nicotinamideadeninedinucleotide + Hydroxyacetic-acid  (cytoplasm)
   Genes: Moth_1954

12. (S)-2-Hydroxy-acid:oxygen 2-oxidoreductase (GLYCTO10), EC 1.1.3.15
   dioxygen + Hydroxyacetic-acid => Hydrogenperoxide + Glyoxylic acid  (cytoplasm)
   Genes: Moth_0037 and Moth_2307

13. Glyoxalate reductase (NADP+) (GLYOXR2), EC 1.1.1.79
   Nicotinamideadeninedinucleotidephosphate-reduced + Proton + Glyoxylic acid => Nicotinamideadeninedinucleotidephosphate + Hydroxyacetic-acid  (cytoplasm)
   Genes: Moth_1954

14. D-Glycerate:NADP+ 2-oxidoreductase (HPYRRy), EC 1.1.1.79
   Nicotinamideadeninedinucleotidephosphate + Glyceric-acid <=> Nicotinamideadeninedinucleotidephosphate-reduced + Proton + 3-Hydroxypyruvic-acid  (cytoplasm)
   Genes: Moth_1954

15. D-Glycerate:NADP+ 2-oxidoreductase (GLYD), EC 1.1.1.26
   Nicotinamideadeninedinucleotide + Glyceric-acid <=> Proton + Nicotinamideadeninedinucleotide-reduced + 3-Hydroxypyruvic-acid  (cytoplasm)
   Genes: Moth_1954 Closed in the default model.

Genes: Moth_1935, Moth_1369, Moth_0404, Moth_0940, Moth_0609, Moth_0673, Moth_0751, Moth_2170, Moth_2404, Moth_1954, Moth_0037, Moth_2307, Moth_0877